Cardiolipin Biosynthesis CL(8:0/18:0/25:0/25:0) (SMP0319858)

Organism: Mus musculus
Category: Metabolite Pathway / Metabolic

Reactions among these elements:
1. Dihydroxyacetone phosphate + NADH => Glycerol 3-phosphate + NAD; catalyst: Glycerol-3-phosphate dehydrogenase [NAD(+)], cytoplasmic (Gpd1)
2. Octanoyl-CoA + Glycerol 3-phosphate => Coenzyme A + LysoPA(8:0/0:0); catalyst: Glycerol-3-phosphate acyltransferase (Gpam)
3. LysoPA(8:0/0:0) + Stearoyl-CoA => Coenzyme A + PA(8:0/18:0); catalyst: 1-Acyl-sn-glycerol-3-phosphate acyltransferase epsilon

Proteins:
Glycerol-3-phosphate dehydrogenase [NAD(+)], cytoplasmic (Gpd1, P13707); Glycerol-3-phosphate dehydrogenase [NAD(+)], cytoplasmic (Gpd1, Q5DTS5); 1-Acyl-sn-glycerol-3-phosphate acyltransferase epsilon (Agpat5, Q9D1E8); 1-acyl-sn-glycerol-3-phosphate acyltransferase epsilon (Agpat5, Q8CGN6); Phosphatidate cytidylyltransferase 2 (Cds2, Q99L43); Phosphatidate cytidylyltransferase 2 (Cds2, Q6NSU1); CDP-diacylglycerol--glycerol-3-phosphate 3-phosphatidyltransferase, mitochondrial (Pgs1, Q8BHF7); CDP-diacylglycerol--glycerol-3-phosphate 3-phosphatidyltransferase, mitochondrial (Pgs1, Q8R4R7); Phosphatidylglycerophosphatase and protein-tyrosine phosphatase 1 (Ptpmt1, Q66GT5); Phosphatidylglycerophosphatase and protein-tyrosine phosphatase 1 (Ptpmt1, Q9D622); Glycerol-3-phosphate acyltransferase; Cardiolipin synthase

Genes in the diagram:
Gpam, Crls1

Metabolites:
CDP-DG(25:0/25:0); Coenzyme A; Cytidine monophosphate; Cytidine triphosphate; Dihydroxyacetone phosphate; Glycerol 3-phosphate; Hydrogen Ion; LysoPA(8:0/0:0); NAD; NADH; Octanoyl-CoA; PA(8:0/18:0); PG(16:0/16:0); Phosphate; Pyrophosphate; Stearoyl-CoA; Water

Summary:
Cardiolipin (CL) is an important component of the inner mitochondrial membrane where it constitutes about 20% of the total lipid composition. It is essential for the optimal function of numerous enzymes that are involved in mitochondrial energy metabolism (Wikipedia). Cardiolipin biosynthesis occurs mainly in the mitochondria, but there also exists an alternative synthesis route for CDP-diacylglycerol that takes place in the endoplasmic reticulum. This second route may supplement this pathway. All membrane-localized enzymes are coloured dark green in the image. First, dihydroxyacetone phosphate (or glycerone phosphate) from glycolysis is used by the cytosolic enzyme glycerol-3-phosphate dehydrogenase [NAD(+)] to synthesize sn-glycerol 3-phosphate. Second, the mitochondrial outer membrane enzyme glycerol-3-phosphate acyltransferase esterifies an acyl-group to the sn-1 position of sn-glycerol 3-phosphate to form 1-acyl-sn-glycerol 3-phosphate (lysophosphatidic acid or LPA). Third, the enzyme 1-acyl-sn-glycerol-3-phosphate acyltransferase converts LPA into phosphatidic acid (PA or 1,2-diacyl-sn-glycerol 3-phosphate) by esterifying an acyl-group to the sn-2 position of the glycerol backbone. PA is then transferred to the inner mitochondrial membrane to continue cardiolipin synthesis. Fourth, magnesium-dependent phosphatidate cytidylyltransferase catalyzes the conversion of PA into CDP-diacylglycerol. Fifth, CDP-diacylglycerol--glycerol-3-phosphate 3-phosphatidyltransferase synthesizes phosphatidylglycerophosphate (PGP). Sixth, phosphatidylglycerophosphatase and protein-tyrosine phosphatase dephosphorylates PGP to form phosphatidylglycerol (PG). Last, cardiolipin synthase catalyzes the synthesis of cardiolipin by transferring a phosphatidyl group from a second CDP-diacylglycerol to PG. It requires a divalent metal cation cofactor.

References:
PMID 3027100, PMID 3755721, PMID 3015943, PMID 1721057, PMID 16682971, PMID 16141072